AGORA2 Clostridium clostridioforme 90A4: Aminosugar metabolism
Organism: Clostridium clostridioforme 90A4
21 reactions and 48 genes.

reaction | equation | compartment | EC | gene rule | PMID
Hexosaminidase | N,N-diacetylchitobiose + H2O <-> 2 N-acetyl-D-glucosamine | cytosol | 3.2.1.52 | HMPREF1081_RS13470 or HMPREF1081_RS19930 | -
CDPglucose 4,6-hydro-lyase | CDPglucose -> CDP-4-dehydro-6-deoxy-D-glucose + H2O | cytosol | 4.2.1.45 | HMPREF1081_RS16935 | -
UDPglucosamine 4-epimerase | UDP-glucosamine <-> UDP-galactosamine | cytosol | - | HMPREF1081_RS04280 or HMPREF1081_RS11770 or WP_049589393.1 or HMPREF1081_RS11760 or HMPREF1081_RS09965 or WP_002583389.1 or HMPREF1081_RS09820 | -
Galactosamine-6-phosphate deaminase | D-galactosamine-6-phosphate + H2O -> Ammonium + D-Tagatose 6-phosphate | cytosol | - | WP_002584190.1 | -
UDPgalactopyranose mutase | UDP-D-galactose(2-) -> UDP-D-galacto-1,4-furanose | cytosol | 5.4.99.9 | WP_002585756.1 or HMPREF1081_RS05920 or HMPREF1081_RS16700 or WP_002587321.1 | -
Phosphoacetylglucosamine Mutase | N-acetyl-D-glucosamine 6-phosphate(2-) <-> N-Acetyl-D-glucosamine 1-phosphate | cytosol | 5.4.2.3 | HMPREF1081_RS20290 or WP_002586242.1 | -
UDP-N-Acetylglucosamine Diphosphorylase | N-Acetyl-D-glucosamine 1-phosphate + H+ + UTP -> Diphosphate + UDP-N-acetyl-alpha-D-glucosamine(2-) | cytosol | 2.7.7.23 | 999405.4.3599_5_4.peg | -
UDP-N-acetylglucosamine 2-epimerase | UDP-N-acetyl-alpha-D-glucosamine(2-) <-> UDP-N-acetyl-D-mannosamine | cytosol | 5.1.3.14 | HMPREF1081_RS09830 or WP_002584019.1 | -
beta-1,4-N-acetylmannosaminyltransferase | UDP-N-acetyl-D-mannosamine + Undecaprenyl diphospho N-acetyl-glucosamine <-> N-Acetyl-beta-D-mannosaminyl-1,4-N-acetyl-D- glucosaminyldiphosphoundecaprenol + H+ + UDP | cytosol | 2.4.1.187 | - | -
UDP-N-acetyl-D-glucosamine 2-epimerase (Hydrolysis) | H2O + UDP-N-acetyl-alpha-D-glucosamine(2-) <-> N-acetyl-D-mannosamine + H+ + UDP | cytosol | 3.2.1.183, 5.1.3.14, 5.1.3.7 | WP_002584019.1 or HMPREF1081_RS09830 | -
N-acetylneuraminate synthase | N-acetyl-D-mannosamine + H2O + Phosphoenolpyruvate -> N-acetylneuraminate + phosphate | cytosol | 2.5.1.56, 4.1.3.19 | (WP_002584024.1 or HMPREF1081_RS09805) or (WP_038260319.1 or WP_002585040.1) | -
N-Acetylneuraminate lyase | N-acetylneuraminate -> N-acetyl-D-mannosamine + Pyruvate | cytosol | 4.1.3.3 | (WP_002585914.1 or WP_002585740.1 or HMPREF1081_RS27920 or HMPREF1081_RS16620 or HMPREF1081_RS18675) or (WP_002585914.1 or HMPREF1081_RS27920 or WP_002585740.1 or HMPREF1081_RS16620 or HMPREF1081_RS18675) | -
N-Acetyl-D-Mannosamine Kinase | N-acetyl-D-mannosamine + ATP -> N-acetyl-D-mannosamine 6-phosphate(2-) + ADP + H+ | cytosol | 2.7.1.60 | HMPREF1081_RS27935 | -
N-Acetylneuraminate 9-Phosphate Pyruvate-Lyase (Pyruvate-Phosphorylating) | N-acetyl-D-mannosamine 6-phosphate(2-) + H2O + Phosphoenolpyruvate -> N-Acetylneuraminate 9-phosphate + phosphate | cytosol | 2.5.1.57 | WP_002585040.1 or WP_038260319.1 | -
N-acetylmannosamine 6-phosphate epimerase | N-acetyl-D-mannosamine 6-phosphate(2-) <-> N-acetyl-D-glucosamine 6-phosphate(2-) | cytosol | 5.1.3.9 | WP_002585913.1 or WP_002585742.1 or HMPREF1081_RS16630 or HMPREF1081_RS27915 | -
N-Acetylglucosamine-6-Phosphate Deacetylase | N-acetyl-D-glucosamine 6-phosphate(2-) + H2O -> Acetate + D-Glucosamine 6-phosphate | cytosol | 3.5.1.25 | WP_002585121.1 or HMPREF1081_RS12290 | -
Glucosamine-6-Phosphate Deaminase | D-Glucosamine 6-phosphate + H2O -> D-Fructose 6-phosphate + Ammonium | cytosol | 3.5.99.6 | WP_002585420.1 or HMPREF1081_RS13005 or HMPREF1081_RS05210 or WP_002584502.1 | -
Glutamine-Fructose-6-Phosphate Transaminase | D-Fructose 6-phosphate + L-glutamine -> D-Glucosamine 6-phosphate + L-glutamate | cytosol | 2.6.1.16 | 999405.4.4534.peg or 999405.4.590.peg | -
CMP Sialic Acid Synthase | N-acetylneuraminate + CTP -> CMP-N-acetyl-beta-neuraminate(2-) + Diphosphate | cytosol | 2.7.7.43 | HMPREF1081_RS09810 or HMPREF1081_RS18640 | -
UDP-N-Acetylglucosamine 4-Epimerase | UDP-N-acetyl-alpha-D-glucosamine(2-) <-> UDP-N-acetyl-D-galactosamine(2-) | cytosol | 5.1.3.7 | WP_002583389.1 or HMPREF1081_RS09820 or HMPREF1081_RS09965 or HMPREF1081_RS11760 or WP_049589393.1 or HMPREF1081_RS11770 or HMPREF1081_RS04280 | -
UDP-N-acetylglucosamine 1-carboxyvinyltransferase (EC 2.5.1.7) | Phosphoenolpyruvate + UDP-N-acetyl-alpha-D-glucosamine(2-) <-> phosphate + UDP-N-acetyl-3-O-(1-carboxyvinyl)-D-glucosamine | cytosol | 2.5.1.7 | HMPREF1081_RS08815 or WP_002583915.1 or WP_002585037.1 or HMPREF1081_RS10365 | -